Cardiolipin Biosynthesis CL(20:4(5Z,8Z,11Z,14Z)/20:4(5Z,8Z,11Z,14Z)/22:5(4Z,7Z,10Z,13Z,16Z)/18:1(11Z)) (SMP0095181, PW096202)

Organism: Rattus norvegicus
Category: Metabolic

Description:
Cardiolipin (CL) is an important component of the inner mitochondrial membrane where it constitutes about 20% of the total lipid composition. It is essential for the optimal function of numerous enzymes that are involved in mitochondrial energy metabolism (Wikipedia). Cardiolipin biosynthesis occurs mainly in the mitochondria, but there also exists an alternative synthesis route for CDP-diacylglycerol that takes place in the endoplasmic reticulum. This second route may supplement this pathway. All membrane-localized enzymes are coloured dark green in the image. First, dihydroxyacetone phosphate (or glycerone phosphate) from glycolysis is used by the cytosolic enzyme glycerol-3-phosphate dehydrogenase [NAD(+)] to synthesize sn-glycerol 3-phosphate. Second, the mitochondrial outer membrane enzyme glycerol-3-phosphate acyltransferase esterifies an acyl-group to the sn-1 position of sn-glycerol 3-phosphate to form 1-acyl-sn-glycerol 3-phosphate (lysophosphatidic acid or LPA). Third, the enzyme 1-acyl-sn-glycerol-3-phosphate acyltransferase converts LPA into phosphatidic acid (PA or 1,2-diacyl-sn-glycerol 3-phosphate) by esterifying an acyl-group to the sn-2 position of the glycerol backbone. PA is then transferred to the inner mitochondrial membrane to continue cardiolipin synthesis. Fourth, magnesium-dependent phosphatidate cytidylyltransferase catalyzes the conversion of PA into CDP-diacylglycerol. Fifth, CDP-diacylglycerol--glycerol-3-phosphate 3-phosphatidyltransferase synthesizes phosphatidylglycerophosphate (PGP). Sixth, phosphatidylglycerophosphatase and protein-tyrosine phosphatase dephosphorylates PGP to form phosphatidylglycerol (PG). Last, cardiolipin synthase catalyzes the synthesis of cardiolipin by transferring a phosphatidyl group from a second CDP-diacylglycerol to PG. It requires a divalent metal cation cofactor.

Reactions:
1. NADH + Dihydroxyacetone phosphate + Hydrogen Ion => NAD + Glycerol 3-phosphate; catalyst: Glycerol-3-phosphate dehydrogenase [NAD(+)], cytoplasmic (Gpd1l)
2. Arachidonyl-CoA + Glycerol 3-phosphate => Coenzyme A + LPA(20:4(5Z,8Z,11Z,14Z)/0:0); catalyst: Glycerol-3-phosphate acyltransferase 2, mitochondrial (Gpat2)
3. LPA(20:4(5Z,8Z,11Z,14Z)/0:0) + Arachidonyl-CoA => Coenzyme A + PA(20:4(5Z,8Z,11Z,14Z)/20:4(5Z,8Z,11Z,14Z)); catalyst: 1-acylglycerol-3-phosphate O-acyltransferase 1
4. Transport: PA(20:4(5Z,8Z,11Z,14Z)/20:4(5Z,8Z,11Z,14Z)) [Mitochondrial Outer Membrane] => PA(20:4(5Z,8Z,11Z,14Z)/20:4(5Z,8Z,11Z,14Z)) [Mitochondrial Inner Membrane]
5. Cytidine triphosphate + PA(20:4(5Z,8Z,11Z,14Z)/20:4(5Z,8Z,11Z,14Z)) => Pyrophosphate + CDP-DG(20:4(5Z,8Z,11Z,14Z)/20:4(5Z,8Z,11Z,14Z)); catalyst: Phosphatidate cytidylyltransferase (Cds2); EC 2.7.7.41
6. CDP-DG(20:4(5Z,8Z,11Z,14Z)/20:4(5Z,8Z,11Z,14Z)) + Glycerol 3-phosphate => Cytidine monophosphate + PGP(20:4(5Z,8Z,11Z,14Z)/20:4(5Z,8Z,11Z,14Z)); catalyst: CDP-diacylglycerol--glycerol-3-phosphate 3-phosphatidyltransferase (Pgs1); EC 2.7.8.5
7. Water + PGP(20:4(5Z,8Z,11Z,14Z)/20:4(5Z,8Z,11Z,14Z)) => Phosphate + PG(20:4(5Z,8Z,11Z,14Z)/20:4(5Z,8Z,11Z,14Z)); catalyst: Phosphatidylglycerophosphatase and protein-tyrosine phosphatase 1 (Ptpmt1)
8. CDP-DG(22:5(4Z,7Z,10Z,13Z,16Z)/18:1(11Z)) + PG(20:4(5Z,8Z,11Z,14Z)/20:4(5Z,8Z,11Z,14Z)) => Cytidine monophosphate + CL(20:4(5Z,8Z,11Z,14Z)/20:4(5Z,8Z,11Z,14Z)/22:5(4Z,7Z,10Z,13Z,16Z)/18:1(11Z)); catalyst: Cardiolipin synthase (CMP-forming) (Crls1)

Linked pathways:
Glycolysis via Dihydroxyacetone phosphate

Proteins:
Phosphatidate cytidylyltransferase (Cds2, G3V8W2); Phosphatidylglycerophosphatase and protein-tyrosine phosphatase 1 (Ptpmt1, G3V7B6); CDP-diacylglycerol--glycerol-3-phosphate 3-phosphatidyltransferase (Pgs1, D4A5W8); Cardiolipin synthase (CMP-forming) (Crls1, Q5U2V5); Glycerol-3-phosphate dehydrogenase [NAD(+)] (Gpd1l, D3ZAP9); Glycerol-3-phosphate acyltransferase 2, mitochondrial (Gpat2, D3ZI76); 1-acylglycerol-3-phosphate O-acyltransferase 1

Metabolites:
Arachidonyl-CoA; CDP-DG(20:4(5Z,8Z,11Z,14Z)/20:4(5Z,8Z,11Z,14Z)); CDP-DG(22:5(4Z,7Z,10Z,13Z,16Z)/18:1(11Z)); CL(20:4(5Z,8Z,11Z,14Z)/20:4(5Z,8Z,11Z,14Z)/22:5(4Z,7Z,10Z,13Z,16Z)/18:1(11Z)); Coenzyme A; Cytidine monophosphate; Cytidine triphosphate; Dihydroxyacetone phosphate; Glycerol 3-phosphate; Hydrogen Ion; LPA(20:4(5Z,8Z,11Z,14Z)/0:0); NAD; NADH; PA(20:4(5Z,8Z,11Z,14Z)/20:4(5Z,8Z,11Z,14Z)); PG(20:4(5Z,8Z,11Z,14Z)/20:4(5Z,8Z,11Z,14Z)); PGP(20:4(5Z,8Z,11Z,14Z)/20:4(5Z,8Z,11Z,14Z)); Phosphate; Pyrophosphate; Water